palmitate biosynthesis II (bacteria and plants) in Pseudomonas putida KT2440
Subsystem of RA11 (SystemsBioinformatics/pub-data), a genome-scale metabolic model of Pseudomonas putida KT2440. It holds 21 reactions and 7 genes.

reaction | equation | compartment | EC | gene rule | PMID
RXN-9531: 3-oxo-dodecanoyl-[acp] synthase;beta-ketododecanoyl-[acp] synthase;decanoyl-[acp]:malonyl-[acyl-carrier protein] C-acyltransferase (decarboxylating) | Decanoyl-ACP + Malonyl-acyl-carrierprotein- + H+ → 3-oxododecanoyl-acp + Acyl carrier protein + CO2 | system | 2.3.1.179, 2.3.1.41 | PP_4175 | -
RXN-9532: (R)-3-hydroxydodecanoyl-[acp] reductase;(R)-3-hydroxydodecanoyl-[acyl-carrier-protein]:NADP+ oxidoreductase | 3-oxododecanoyl-acp + NADPH + H+ → NADP+ + D-3-Hydroxydodecanoyl-[acp] | system | 2.3.1.86, 2.3.1.85, 1.1.1.100 | PP_2783 | -
RXN-9533: (R)-3-hydroxydodecanoyl-[acp] dehydratase;(R)3-hydroxydodecanoyl-[acp]-[acyl-carrier protein]hydro-lyase (trans-dodeca-2-enoyl-[acyl-carrier-protein]-forming);(3R)-3-hydroxydodecanoyl dehydratase;3-hydroxydodecanoyl-[acyl-carrier protein] dehydratase;(3R)-3-hydroxydodecanoyl-[acyl-carrier protein] dehydratase | D-3-Hydroxydodecanoyl-[acp] → (2E)-Dodecenoyl-[acp] + H2O | system | 2.3.1.86, 2.3.1.85, 4.2.1.59 | PP_1602 | -
RXN-9527: octanoyl-[acp]:malonyl-[acyl-carrier protein] C-acyltransferase (decarboxylating);beta-ketodecanoyl-[acp] synthase;3-oxodecanoyl-[acp] synthase | Malonyl-acyl-carrierprotein- + Octanoyl-ACP + H+ → 3-oxodecanoyl-acp + Acyl carrier protein + CO2 | system | 2.3.1.179, 2.3.1.41 | PP_4175 | -
RXN-9528: (R)-3-hydroxydecanoyl-[acp] reductase;(R)-3-hydroxydecanoyl-[acyl-carrier-protein]:NADP+ oxidoreductase | 3-oxodecanoyl-acp + NADPH + H+ → (R)-3-Hydroxydecanoyl-[acyl-carrier protein] + NADP+ | system | 2.3.1.86, 2.3.1.85, 1.1.1.100 | PP_2783 | -
RXN-9655: (R)-3-hydroxydecanoyl-[acp] dehydratase;(3R)-3-hydroxydecanoyl-[acp] dehydratase;(3R)-3-hydroxydecanoyl-[acyl-carrier protein] dehydratase;3-hydroxydecanoyl-[acyl-carrier-protein] dehydratase;(R)3-hydroxydecenoyl-[acp]-[acyl-carrier protein]hydro-lyase (trans-Delta2-decenoyl-[acyl-carrier-protein]-forming);3-hydroxydecanoyl-[acp] dehydrase | (R)-3-Hydroxydecanoyl-[acyl-carrier protein] → O-(S-2E-decenoylpantetheine-4'-phosphoryl)-L-serine residue + H2O | system | 2.3.1.86, 2.3.1.85, 4.2.1.59 | PP_1602 or PP_4174 | -
RXN-9523: hexanoyl-[acp]:malonyl-[acyl-carrier protein] C-acyltransferase (decarboxylating);beta-ketooctanoyl-[acp] synthase;3-oxo-octanoyl-[acp] synthase | Hexanoyl-ACP + Malonyl-acyl-carrierprotein- + H+ → 3-oxooctanoyl-acp + Acyl carrier protein + CO2 | system | 2.3.1.179, 2.3.1.41 | PP_4175 | -
RXN-9524: (R)-3-hydroxyoctanoyl-[acp] reductase;(R)-3-hydroxyoctanoyl-[acyl-carrier-protein]:NADP+ oxidoreductase | 3-oxooctanoyl-acp + NADPH + H+ → 3-Hydroxy-octanoyl-ACPs + NADP+ | system | 2.3.1.86, 2.3.1.85, 1.1.1.100 | PP_2783 | -
4.2.1.59-RXN: 3-hydroxyoctanoyl-[acp] dehydratase;(R)3-hydroxyoctanoyl-[acp]-[acyl-carrier protein]hydro-lyase (trans-oct-2-enoyl-[acyl-carrier-protein]-forming);(3R)-3-hydroxyoctanoyl-[acyl-carrier protein] dehydratase;3-hydroxyoctanoyl-[acyl-carrier-protein] dehydratase;(R)-3-hydroxyoctanoyl-[acp]dehydratase | 3-Hydroxy-octanoyl-ACPs → (2E)-Octenoyl-[acp] + H2O | system | 2.3.1.86, 2.3.1.85, 4.2.1.59 | PP_1602 | -
RXN-9535: beta-ketomeristoyl-[acp] synthase;a dodecanoyl-[acp]:malonyl-[acyl-carrier protein] C-acyltransferase (decarboxylating);3-oxo-meristoyl-[acp] synthase | Dodecanoyl-ACP + Malonyl-acyl-carrierprotein- + H+ → 3-oxotetradecanoyl-acp + Acyl carrier protein + CO2 | system | 2.3.1.179, 2.3.1.41, 2.3.1.85, 2.3.1.86 | PP_4175 | -
RXN-9536: (R)-3-hydroxymyristoyl-[acyl-carrier-protein]:NADP+ oxidoreductase;(R)-3-hydroxymyristoyl-[acp] reductase | 3-oxotetradecanoyl-acp + NADPH + H+ → NADP+ + HMA | system | 2.3.1.86, 2.3.1.85, 1.1.1.100 | PP_2783 | -
RXN-9537: (R)-3-hydroxymyristoyl-[acp] dehydratase;3-hydroxymyristoyl-[acyl-carrier protein] dehydratase;(R)3-hydroxymyristoyl-[acp]-[acyl-carrier protein]hydro-lyase (trans-tetradeca-2-enoyl-[acyl-carrier-protein]-forming);(3R)-3-hydroxymyristoyl-[acyl-carrier protein] dehydratase | HMA → (2E)-Tetradecenoyl-[acp] + H2O | system | 2.3.1.86, 2.3.1.85, 4.2.1.59 | PP_1602 | -
RXN-9514: acetoacetyl-[acyl-carrier-protein]:NADPH+ oxidoreductase;acetoacyl-[acp] reductase;3-oxoacyl-[acyl-carrier-protein] reductase;acetoacetyl-[acyl-carrier protein] reductase;acetoacetyl-[acp] reductase | Acetoacetyl-ACP + NADPH + H+ → Beta-3-hydroxybutyryl-ACPs + NADP+ | system | 2.3.1.86, 2.3.1.85, 1.1.1.100 | PP_0581 or PP_1914 or PP_2783 | -
4.2.1.58-RXN: (R)-3-hydroxybutanoyl-[acp] dehydratase;3-hydroxyacyl-ACP dehydratase, mitochondrial;(R)-3-hydroxybutanoyl-[acyl-carrier protein] hydro-lyase;(3R)-3-hydroxybutanoyl-[acyl-carrier-protein] dehydrase;(3R)-3-hydroxybutanoyl-[acyl-carrier protein] dehydratase | Beta-3-hydroxybutyryl-ACPs → Crotonyl-ACPs + H2O | system | 2.3.1.86, 2.3.1.85, 4.2.1.59 | PP_1602 | -
RXN-9657: crotonyl-[acp] reductase;crotonyl-[acyl-carrier-protein] reductase (NADH) | Crotonyl-ACPs + NADH + H+ → Butyryl-ACP + NAD+ | system | 1.3.1.9 | PP_4635 | -
RXN-9516: butyryl-[acp]:malonyl-[acyl-carrier protein] C-acyltransferase (decarboxylating);beta-ketohexanoyl-[acp] synthase;3-oxo-hexanoyl-[acp] synthase;3-oxoacyl-[acyl-carrier-protein] synthase | Butyryl-ACP + Malonyl-acyl-carrierprotein- + H+ → 3-Oxohexanoyl-[acp] + Acyl carrier protein + CO2 | system | 2.3.1.179, 2.3.1.41 | PP_4175 | -
RXN-9518: (R)-3-hydroxyhexanoyl-[acyl-carrier-protein]:NADP+ oxidoreductase;(R)-3-hydroxyhexanoyl-[acp] reductase | 3-Oxohexanoyl-[acp] + NADPH + H+ → NADP+ + D-3-Hydroxyhexanoyl-[acp] | system | 2.3.1.86, 2.3.1.85, 1.1.1.100 | PP_2783 | -
RXN-9520: (3R)-3-hydroxyhexanoyl-[acyl-carrier protein] dehydratase;(R)-3-hydroxyhexanoyl-[acp] dehydratase;(R)3-hydroxyhexanoyl-[acp]-[acyl-carrier protein]hydro-lyase (trans-hex-2-enoyl-[acyl-carrier-protein]-forming) | D-3-Hydroxyhexanoyl-[acp] → (2E)-Hexenoyl-[acp] + H2O | system | 2.3.1.86, 2.3.1.85, 4.2.1.59 | PP_1602 | -
RXN-9539: beta-ketopalmityl-[acp] synthase;myristoyl-[acyl-carrier protein]:malonyl-[acyl-carrier protein] C-acyltransferase (decarboxylating);3-oxo-palmitoyl-[acp] synthase | Malonyl-acyl-carrierprotein- + Myristoyl-ACP + H+ → 3-oxohexadecanoyl-acp + Acyl carrier protein + CO2 | system | 2.3.1.179, 2.3.1.41 | PP_4175 | -
RXN-9540: (R)-3-hydroxypalmitoyl-[acyl-carrier-protein]:NADP+ oxidoreductase;(R)-3-hydroxypalmitoyl-[acp] reductase | 3-oxohexadecanoyl-acp + NADPH + H+ → NADP+ + O-(S-3R-hydroxyhexadecanoylpantetheine-4'-phosphoryl)-L-serine residue | system | 2.3.1.86, 2.3.1.85, 1.1.1.100 | PP_2783 | -
4.2.1.61-RXN: (3R)-3-hydroxypalmitoyl-[acyl-carrier protein] dehydratase;3-hydroxypalmitoyl-[acp] dehydratase;3-hydroxypalmitoyl-ACP dehydratase;(R)-3-hydroxypalmitoyl-ACP dehydratase | O-(S-3R-hydroxyhexadecanoylpantetheine-4'-phosphoryl)-L-serine residue → (2E)-Hexadecenoyl-[acp] + H2O | system | 2.3.1.86, 2.3.1.85, 4.2.1.59 | PP_1602 | 4881058

Genes: PP_1602, PP_4174, PP_4175, PP_4635, PP_2783, PP_0581, PP_1914